# Cardiolipin Biosynthesis CL(i-15:0/i-16:0/22:0/i-22:0) (SMP0518077, PW545550)

Organism: Mus musculus
Category: Metabolite Pathway / Metabolic
Propagated by homology from PW465672

## Description
Cardiolipin (CL) is an important component of the inner mitochondrial membrane where it constitutes about 20% of the total lipid composition. It is essential for the optimal function of numerous enzymes that are involved in mitochondrial energy metabolism (Wikipedia). Cardiolipin biosynthesis occurs mainly in the mitochondria, but there also exists an alternative synthesis route for CDP-diacylglycerol that takes place in the endoplasmic reticulum. This second route may supplement this pathway. All membrane-localized enzymes are coloured dark green in the image. First, dihydroxyacetone phosphate (or glycerone phosphate) from glycolysis is used by the cytosolic enzyme glycerol-3-phosphate dehydrogenase [NAD(+)] to synthesize sn-glycerol 3-phosphate. Second, the mitochondrial outer membrane enzyme glycerol-3-phosphate acyltransferase esterifies an acyl-group to the sn-1 position of sn-glycerol 3-phosphate to form 1-acyl-sn-glycerol 3-phosphate (lysophosphatidic acid or LPA). Third, the enzyme 1-acyl-sn-glycerol-3-phosphate acyltransferase converts LPA into phosphatidic acid (PA or 1,2-diacyl-sn-glycerol 3-phosphate) by esterifying an acyl-group to the sn-2 position of the glycerol backbone. PA is then transferred to the inner mitochondrial membrane to continue cardiolipin synthesis. Fourth, magnesium-dependent phosphatidate cytidylyltransferase catalyzes the conversion of PA into CDP-diacylglycerol. Fifth, CDP-diacylglycerol--glycerol-3-phosphate 3-phosphatidyltransferase synthesizes phosphatidylglycerophosphate (PGP). Sixth, phosphatidylglycerophosphatase and protein-tyrosine phosphatase dephosphorylates PGP to form phosphatidylglycerol (PG). Last, cardiolipin synthase catalyzes the synthesis of cardiolipin by transferring a phosphatidyl group from a second CDP-diacylglycerol to PG. It requires a divalent metal cation cofactor.

## Proteins
Glycerol-3-phosphate dehydrogenase [NAD(+)], cytoplasmic (Gpd1, P13707); Glycerol-3-phosphate dehydrogenase [NAD(+)], cytoplasmic (Gpd1, Q5DTS5); 1-Acyl-sn-glycerol-3-phosphate acyltransferase epsilon (Agpat5, Q9D1E8); 1-acyl-sn-glycerol-3-phosphate acyltransferase epsilon (Agpat5, Q8CGN6); Phosphatidate cytidylyltransferase 2 (Cds2, Q99L43); Phosphatidate cytidylyltransferase 2 (Cds2, Q6NSU1); CDP-diacylglycerol--glycerol-3-phosphate 3-phosphatidyltransferase, mitochondrial (Pgs1, Q8BHF7); CDP-diacylglycerol--glycerol-3-phosphate 3-phosphatidyltransferase, mitochondrial (Pgs1, Q8R4R7); Phosphatidylglycerophosphatase and protein-tyrosine phosphatase 1 (Ptpmt1, Q66GT5); Phosphatidylglycerophosphatase and protein-tyrosine phosphatase 1 (Ptpmt1, Q9D622); Glycerol-3-phosphate acyltransferase; Cardiolipin synthase

## Genes in the diagram
Gpam, Crls1

## Metabolites
CDP-DG(i-15:0/i-16:0); Coenzyme A; Cytidine monophosphate; Cytidine triphosphate; Dihydroxyacetone phosphate; Glycerol 3-phosphate; Hydrogen Ion; Isohexadecanoyl-CoA; Isopentadecanoyl-CoA; LysoPA(i-15:0/0:0); NAD; NADH; PG(16:0/16:0); Phosphate; Pyrophosphate; Water

## Reactions among these elements
1. Dihydroxyacetone phosphate + NADH => Glycerol 3-phosphate + NAD; catalyst: Glycerol-3-phosphate dehydrogenase [NAD(+)], cytoplasmic (Gpd1)
2. Isopentadecanoyl-CoA + Glycerol 3-phosphate => Coenzyme A + LysoPA(i-15:0/0:0); catalyst: Glycerol-3-phosphate acyltransferase

## References
PMID 3027100, PMID 3755721, PMID 3015943, PMID 1721057, PMID 16682971, PMID 16141072